Reactions with no subsystem in Homo sapiens (part 26 of 112)
Subsystem of Male whole body metabolic reconstruction, Harvey. (Digital-Metabolic-Twin-Centre/gpuGEM), a genome-scale metabolic model of Homo sapiens. It holds 29188 reactions and 1280 genes.

- 3 Kidney_h + 2 Kidney_nadph + Kidney_occoa + Kidney_malcoa => Kidney_h2o + 2 Kidney_nadp + Kidney_co2 + Kidney_coa + Kidney_dcacoa in the cytosol. Kidney_FAS100COA, encoded by (FASN) or (FASN and ELOVL6) and (ELOVL5) and (ELOVL2).
- Kidney_taur + Kidney_dcholcoa <=> Kidney_coa + Kidney_tdchola in the cytosol. Kidney_RE1845C, encoded by BAAT.
- Kidney_h2o + Kidney_ppcoa <=> Kidney_h + Kidney_coa + Kidney_ppa in the cytosol. Kidney_RE2649C, encoded by ACOT6 or ACOT1 or BAAT.
- Kidney_h2o + Kidney_nrvnccoa <=> Kidney_h + Kidney_coa + Kidney_nrvnc in the cytosol. Kidney_RE3237C, no gene assigned.
- Kidney_h2o + Kidney_CE5151 <=> Kidney_h + Kidney_coa + Kidney_CE2510 in the cytosol. Kidney_RE3238C, no gene assigned.
- Kidney_h2o + Kidney_CE5155 <=> Kidney_h + Kidney_coa + Kidney_doco13ac in the cytosol. Kidney_RE3239C, no gene assigned.
- Kidney_h2o + Kidney_odecoa <=> Kidney_h + Kidney_coa + Kidney_ocdcea in the cytosol. Kidney_RE3245C, no gene assigned.
- Kidney_atp + Kidney_coa + Kidney_adpac => Kidney_amp + Kidney_ppi + Kidney_adpcoa in the cytosol. Kidney_ADPACDAc, no gene assigned.
- Kidney_crn + Kidney_adpcoa <=> Kidney_coa + Kidney_c6dc in the cytosol. Kidney_C6DCc, encoded by CPT1A or CPT1B or CPT1C.
- Kidney_crn + Kidney_dcacoa <=> Kidney_coa + Kidney_c10crn in the cytosol. Kidney_C100CPT1, encoded by CPT1A or CPT1B or CPT1C.
- Kidney_crn + Kidney_sebcoa <=> Kidney_coa + Kidney_c10dc in the cytosol. Kidney_C10DCc, encoded by CPT1A or CPT1B or CPT1C.
- Kidney_crn + Kidney_3hdcoa <=> Kidney_coa + Kidney_3deccrn in the cytosol. Kidney_C10OHc, encoded by CPT1A or CPT1B or CPT1C.
- Kidney_crn + Kidney_ddcacoa <=> Kidney_coa + Kidney_ddeccrn in the cytosol. Kidney_C120CPT1, encoded by CPT1A or CPT1B or CPT1C.
- Kidney_atp + Kidney_coa + Kidney_dodecanac => Kidney_amp + Kidney_ppi + Kidney_c12dccoa in the cytosol. Kidney_C12DCACT, no gene assigned.
- Kidney_crn + Kidney_c12dccoa <=> Kidney_coa + Kidney_c12dc in the cytosol. Kidney_FAOXC12DCc, encoded by CPT1A or CPT1B or CPT1C.
- Kidney_crn + Kidney_3hddcoa <=> Kidney_coa + Kidney_3ddcrn in the cytosol. Kidney_C12OHc, encoded by CPT1A or CPT1B or CPT1C.
- Kidney_crn + Kidney_tdcoa <=> Kidney_coa + Kidney_ttdcrn in the cytosol. Kidney_C140CPT1, encoded by CPT1A or CPT1B or CPT1C.
- Kidney_crn + Kidney_3tetd7ecoa <=> Kidney_coa + Kidney_3tetd7ecoacrn in the cytosol. Kidney_C141OHc, encoded by CPT1A or CPT1B or CPT1C.
- Kidney_crn + Kidney_3ttetddcoa <=> Kidney_coa + Kidney_3ttetddcoacrn in the cytosol. Kidney_C142OHc, encoded by CPT1A or CPT1B or CPT1C.
- Kidney_crn + Kidney_3htdcoa <=> Kidney_coa + Kidney_3tdcrn in the cytosol. Kidney_C14OHc, encoded by CPT1A or CPT1B or CPT1C.
- Kidney_crn + Kidney_3hdeccoa <=> Kidney_coa + Kidney_3hdececrn in the cytosol. Kidney_C161OHc, encoded by CPT1A or CPT1B or CPT1C.
- Kidney_crn + Kidney_3thexddcoa <=> Kidney_coa + Kidney_3thexddcoacrn in the cytosol. Kidney_C162OHc, encoded by CPT1A or CPT1B or CPT1C.
- Kidney_crn + Kidney_hexdicoa <=> Kidney_coa + Kidney_c16dc in the cytosol. Kidney_C16DCc, encoded by CPT1A or CPT1B or CPT1C.
- Kidney_crn + Kidney_3hexdcoa <=> Kidney_coa + Kidney_3hexdcrn in the cytosol. Kidney_C16OHc, encoded by CPT1A or CPT1B or CPT1C.
- Kidney_crn + Kidney_3ocddcoa <=> Kidney_coa + Kidney_3octdec2crn in the cytosol. Kidney_C182OHc, encoded by CPT1A or CPT1B or CPT1C.
- Kidney_crn + Kidney_3hodcoa <=> Kidney_coa + Kidney_3octdeccrn in the cytosol. Kidney_C18OHc, encoded by CPT1A or CPT1B or CPT1C.
- Kidney_ppcoa + Kidney_crn <=> Kidney_coa + Kidney_pcrn in the cytosol. Kidney_C30CPT1, encoded by CPT1A or CPT1B or CPT1C.
- Kidney_crn + Kidney_btcoa <=> Kidney_coa + Kidney_c4crn in the cytosol. Kidney_C40CPT1, encoded by CPT1A or CPT1B or CPT1C.
- Kidney_crn + Kidney_3hbcoa_R <=> Kidney_coa + Kidney_3bcrn in the cytosol. Kidney_C4OHc, encoded by CPT1A or CPT1B or CPT1C.
- Kidney_crn + Kidney_ivcoa <=> Kidney_coa + Kidney_ivcrn in the cytosol. Kidney_C50CPT1, encoded by CPT1A or CPT1B or CPT1C.
- Kidney_crn + Kidney_2mb2coa <=> Kidney_coa + Kidney_c51crn in the cytosol. Kidney_C51CPT1, encoded by CPT1A or CPT1B or CPT1C.
- Kidney_crn + Kidney_hxcoa <=> Kidney_coa + Kidney_c6crn in the cytosol. Kidney_C60CPT1, encoded by CPT1A or CPT1B or CPT1C.
- Kidney_crn + Kidney_occoa <=> Kidney_coa + Kidney_c8crn in the cytosol. Kidney_C80CPT1, encoded by CPT1A or CPT1B or CPT1C.
- Kidney_crn + Kidney_sbcoa <=> Kidney_coa + Kidney_c8dc in the cytosol. Kidney_C8DCc, encoded by CPT1A or CPT1B or CPT1C.
- Kidney_atp + Kidney_coa + Kidney_docosac => Kidney_amp + Kidney_ppi + Kidney_docoscoa in the cytosol. Kidney_DOCOSACT, encoded by ACSBG1 or ACSBG2.
- Kidney_crn + Kidney_malcoa <=> Kidney_coa + Kidney_c3dc in the cytosol. Kidney_FAOXC3DC, encoded by CPT1A or CPT1B or CPT1C.
- Kidney_crn + Kidney_succoa <=> Kidney_coa + Kidney_c4dc in the cytosol. Kidney_FAOXC4C4DCc, encoded by CPT1A or CPT1B or CPT1C.
- Kidney_h + Kidney_crn + Kidney_glutcoa <=> Kidney_coa + Kidney_c5dc in the cytosol. Kidney_FAOXC5C5DCc, encoded by CPT1A or CPT1B or CPT1C.
- Kidney_crn + Kidney_3ivcoa <=> Kidney_coa + Kidney_3ivcrn in the cytosol. Kidney_FAOXC5OHc, encoded by CPT1A or CPT1B or CPT1C.
- Kidney_crn + Kidney_octd11ecoa <=> Kidney_coa + Kidney_ocdececrn in the cytosol. Kidney_OCD11COACPT1, encoded by CPT1A or CPT1B or CPT1C.
- Kidney_atp + Kidney_coa + Kidney_sebacid => Kidney_amp + Kidney_ppi + Kidney_sebcoa in the cytosol. Kidney_SEBACACT, no gene assigned.
- Kidney_atp + Kidney_coa + Kidney_subeac => Kidney_amp + Kidney_ppi + Kidney_sbcoa in the cytosol. Kidney_SUBERICACT, no gene assigned.
- Kidney_atp + Kidney_coa + Kidney_succ => Kidney_amp + Kidney_ppi + Kidney_succoa in the cytosol. Kidney_SUCCACT, no gene assigned.
- Kidney_coa + Kidney_HC01668 => Kidney_h + Kidney_amp + Kidney_ppcoa in the cytosol. Kidney_r0220, encoded by ACSS3 or ACSS2 or ACSS1.
- 3 Kidney_h + 2 Kidney_nadph + Kidney_malcoa + Kidney_dcacoa => Kidney_h2o + 2 Kidney_nadp + Kidney_co2 + Kidney_coa + Kidney_ddcacoa in the cytosol. Kidney_FAS120COA, encoded by (FASN) or (FASN and ELOVL6) and (ELOVL5) and (ELOVL2).
- Kidney_atp + Kidney_coa + Kidney_but => Kidney_amp + Kidney_ppi + Kidney_btcoa in the cytosol. Kidney_HMR_0156, encoded by ACSM3 or ACSM2B or ACSM1 or ACSM5 or ACSM2A or ACSM4.
- Kidney_atp + Kidney_coa + Kidney_ddca => Kidney_amp + Kidney_ppi + Kidney_ddcacoa in the cytosol. Kidney_HMR_0188, encoded by ACSL4 or ACSBG1 or ACSL3 or ACSBG2 or SLC27A2 or ACSL1 or ACSL6 or ACSL5.
- 3 Kidney_h + 2 Kidney_nadph + Kidney_malcoa + Kidney_ddcacoa => Kidney_h2o + 2 Kidney_nadp + Kidney_co2 + Kidney_coa + Kidney_tdcoa in the cytosol. Kidney_FAS140COA, encoded by (FASN) or (FASN and ELOVL6) and (ELOVL5) and (ELOVL2).
- Kidney_atp + Kidney_coa + Kidney_thcholstoic => Kidney_amp + Kidney_ppi + Kidney_cholcoar in the cytosol. Kidney_HMR_1627, encoded by SLC27A5 or SLC27A2.
- Kidney_coa + Kidney_M01729 <=> Kidney_crn + Kidney_ddcacoa in the cytosol. Kidney_HMR_2602, encoded by CPT1A or CPT1C or CPT1B.
- Kidney_crn + Kidney_hpdcacoa <=> Kidney_coa + Kidney_hpdcacrn in the cytosol. Kidney_HPDCACRNCPT1, encoded by CPT1B or CPT1B or CPT1A or CPT1C or CPT1B.
- Kidney_atp + Kidney_coa + Kidney_ptdca => Kidney_amp + Kidney_ppi + Kidney_ptdcacoa in the cytosol. Kidney_FACOAL150, encoded by ACSL4 or ACSL1 or ACSL3 or ACSL3.
- Kidney_crn + Kidney_ptdcacoa <=> Kidney_coa + Kidney_ptdcacrn in the cytosol. Kidney_PTDCACRNCPT1, encoded by CPT1B or CPT1B or CPT1B or CPT1A or CPT1C or CPT1B.
- Kidney_atp + Kidney_coa + Kidney_hpdca => Kidney_amp + Kidney_ppi + Kidney_hpdcacoa in the cytosol. Kidney_FACOAL170, encoded by ACSL4 or ACSL1 or ACSL3 or ACSL3.
- Kidney_atp + Kidney_coa + Kidney_phyt => Kidney_amp + Kidney_ppi + Kidney_phytcoa in the cytosol. Kidney_FACOAL206, encoded by SLC27A2.
- Kidney_atp + Kidney_coa + Kidney_dcsptn1 => Kidney_amp + Kidney_ppi + Kidney_dcsptn1coa in the cytosol. Kidney_FACOAL2251, encoded by ACSL1.
- Kidney_atp + Kidney_coa + Kidney_tettet6 => Kidney_amp + Kidney_ppi + Kidney_tettet6coa in the cytosol. Kidney_FACOAL244_1, encoded by ACSL1.
- Kidney_atp + Kidney_coa + Kidney_tetpent6 => Kidney_amp + Kidney_ppi + Kidney_tetpent6coa in the cytosol. Kidney_FACOAL245_1, encoded by ACSL1.
- Kidney_atp + Kidney_coa + Kidney_tetpent3 => Kidney_amp + Kidney_ppi + Kidney_tetpent3coa in the cytosol. Kidney_FACOAL245_2, encoded by ACSL1.
- Kidney_o2 + Kidney_h + Kidney_nadh + Kidney_tetpent3coa => 2 Kidney_h2o + Kidney_nad + Kidney_tethex3coa in the cytosol. Kidney_DESAT24_1, encoded by FADS2.
- Kidney_h2o + Kidney_gluside_hs => Kidney_glc_D + Kidney_crm_hs in the cytosol. Kidney_GBA, encoded by GBA1 or GBA1 or GBA1 or GBA1 or GBA1.
- Kidney_udpgal + Kidney_crm_hs => Kidney_h + Kidney_udp + Kidney_galside_hs in the cytosol. Kidney_RE2677C, no gene assigned.
- Kidney_udpgal + Kidney_galside_hs => Kidney_h + Kidney_udp + Kidney_digalside_hs in the cytosol. Kidney_RE2666C, no gene assigned.
- 3 Kidney_h + 2 Kidney_nadph + Kidney_tdcoa + Kidney_malcoa => Kidney_h2o + 2 Kidney_nadp + Kidney_co2 + Kidney_coa + Kidney_pmtcoa in the cytosol. Kidney_FAS160COA, encoded by (FASN) or (FASN and ELOVL6) and (ELOVL5) and (ELOVL2).
- Kidney_atp + Kidney_coa + Kidney_hexc => Kidney_amp + Kidney_ppi + Kidney_hexccoa in the cytosol. Kidney_FACOAL260, encoded by ACSL1.
- Kidney_crn + Kidney_Rtotal3coa <=> Kidney_coa + Kidney_Rtotal3crn in the cytosol. Kidney_RTOTAL3CRNCPT1, encoded by CPT1B or CPT1B or CPT1B or CPT1A or CPT1C or CPT1B.
- Kidney_gly + Kidney_cholcoa <=> Kidney_coa + Kidney_gchola in the cytosol. Kidney_r0629, encoded by BAAT.
- Kidney_atp + Kidney_coa + Kidney_hdcea => Kidney_amp + Kidney_ppi + Kidney_hdd2coa in the cytosol. Kidney_r1252, encoded by ACSL4 or ACSL3 or ACSBG2 or SLC27A2 or ACSL1 or ACSL6 or ACSL5.
- Kidney_h2o + Kidney_dxtrn => Kidney_glc_D + Kidney_glygn3 in the cytosol. Kidney_GLDBRAN, encoded by AGL or AGL or AGL or AGL or AGL or AGL.
- Kidney_h + Kidney_nadph + Kidney_glc_D => Kidney_nadp + Kidney_sbt_D in the cytosol. Kidney_SBTR, encoded by AKR7A2 or AKR1A1 or AKR1B1 or AKR1A1.
- Kidney_h + Kidney_nadph + Kidney_estrone <=> Kidney_nadp + Kidney_estradiol in the cytosol. Kidney_HSD17B1, encoded by HSD17B1 or HSD17B8.
- Kidney_nadp + Kidney_icit => Kidney_nadph + Kidney_akg + Kidney_co2 in the cytosol. Kidney_ICDHy, encoded by IDH1.
- Kidney_akg + Kidney_Lkynr <=> Kidney_h2o + Kidney_glu_L + Kidney_kynate in the cytosol. Kidney_RE1233C, encoded by KYAT1.
- Kidney_h + Kidney_glu_L => Kidney_co2 + Kidney_4abut in the cytosol. Kidney_GLUDC, encoded by GAD1 or GAD2 or GAD1.
- Kidney_atp + Kidney_4abut + Kidney_his_L => Kidney_h + Kidney_amp + Kidney_ppi + Kidney_hmcarn in the cytosol. Kidney_HMCARNc, no gene assigned.
- 3 Kidney_h + 2 Kidney_nadph + Kidney_pmtcoa + Kidney_malcoa => Kidney_h2o + 2 Kidney_nadp + Kidney_co2 + Kidney_coa + Kidney_stcoa in the cytosol. Kidney_FAS180COA, encoded by (FASN) or (FASN and ELOVL6) and (ELOVL5) and (ELOVL2).
- 7 Kidney_h2o + Kidney_glygn3 => 7 Kidney_glc_D + Kidney_Tyr_ggn in the cytosol. Kidney_GLPASE2, encoded by PYGB or PYGL or PYGM.
- Kidney_Tyr_ggn + 8 Kidney_udpg => 8 Kidney_h + 8 Kidney_udp + Kidney_ggn in the cytosol. Kidney_GGNG, encoded by (GYG2 and GYS2) or (GYS2 and GYG1) or (GYS1 and GYG1) or (GYG2 and GYS1).
- 3 Kidney_udpg + Kidney_ggn => 3 Kidney_h + 3 Kidney_udp + Kidney_glygn1 in the cytosol. Kidney_GLGNS1, encoded by (GYG2 and GYS1) or (GYS2 and GYG1) or (GYS1 and GYG1) or (GYG2 and GYS2).
- Kidney_glygn1 => Kidney_glygn2 in the cytosol. Kidney_GLBRAN, encoded by GBE1.
- 3 Kidney_pi + Kidney_glygn2 => 3 Kidney_g1p + Kidney_dxtrn in the cytosol. Kidney_GLPASE1, encoded by PYGB or PYGM or PYGL.
- Kidney_g1p <=> Kidney_g6p in the cytosol. Kidney_PGMT, encoded by PGM1 or PGM2.
- Kidney_g6p => Kidney_mi1p_D in the cytosol. Kidney_MI1PS, encoded by ISYNA1.
- Kidney_h2o + Kidney_mi1p_D => Kidney_pi + Kidney_inost in the cytosol. Kidney_MI1PP, encoded by IMPA1 or IMPA2 or MTMR1 or MTMR2.
- Kidney_o2 + Kidney_inost => Kidney_h2o + Kidney_h + Kidney_glcur in the cytosol. Kidney_INOSTO, encoded by MIOX.
- Kidney_nadp + Kidney_guln <=> Kidney_h + Kidney_nadph + Kidney_glcur in the cytosol. Kidney_RE0383C, encoded by AKR1A1.
- Kidney_h2o + Kidney_CE5854 <=> Kidney_h + Kidney_glcur + Kidney_CE1926 in the cytosol. Kidney_RE2541C, encoded by KL.
- Kidney_udpglcur + Kidney_CE1926 => Kidney_udp + Kidney_CE5854 in the cytosol. Kidney_RE2405C, encoded by UGT1A1.
- Kidney_utp + Kidney_s7p <=> Kidney_h + Kidney_udp + Kidney_HC00361 in the cytosol. Kidney_r0409, encoded by PFKL.
- Kidney_HC00361 <=> Kidney_dhap + Kidney_e4p in the cytosol. Kidney_r0407, encoded by ALDOC or ALDOB or ALDOA.
- Kidney_f1p <=> Kidney_dhap + Kidney_glyald in the cytosol. Kidney_FBA2, encoded by ALDOA or ALDOA or ALDOA or ALDOB or ALDOC.
- Kidney_nad + Kidney_glyc3p <=> Kidney_h + Kidney_nadh + Kidney_dhap in the cytosol. Kidney_G3PD1, encoded by GPD1.
- Kidney_dhap <=> Kidney_g3p in the cytosol. Kidney_TPI, encoded by TPI1 or TPI1P2.
- Kidney_g3p + Kidney_s7p <=> Kidney_f6p + Kidney_e4p in the cytosol. Kidney_TALA, encoded by TALDO1.
- Kidney_xu5p_D + Kidney_e4p <=> Kidney_g3p + Kidney_f6p in the cytosol. Kidney_TKT2, encoded by TKT or TKTL2 or TKTL1.
- Kidney_gln_L + Kidney_f6p => Kidney_glu_L + Kidney_gam6p in the cytosol. Kidney_GF6PTA, encoded by GFPT1 or GFPT2.
- Kidney_h2o + Kidney_gam6p => Kidney_nh4 + Kidney_f6p in the cytosol. Kidney_G6PDA, encoded by GNPDA2 or GNPDA1.
- Kidney_man6p <=> Kidney_f6p in the cytosol. Kidney_MAN6PI, encoded by MPI.
- Kidney_g6p <=> Kidney_f6p in the cytosol. Kidney_PGI, encoded by PTGIS.
- Kidney_atp + Kidney_f6p => Kidney_h + Kidney_adp + Kidney_fdp in the cytosol. Kidney_PFK, encoded by PFKFB4 or PFKFB1 or PFKFB3 or PFKFB2.
- Kidney_h2o + Kidney_fdp => Kidney_pi + Kidney_f6p in the cytosol. Kidney_FBP, encoded by FBP1 or PFKFB4 or PFKFB1 or PFKFB3 or PFKFB2 or FBP2.
- Kidney_pi + Kidney_uri <=> Kidney_ura + Kidney_r1p in the cytosol. Kidney_PYNP2r, encoded by UPP1 or UPP2 or UPP1.
- Kidney_r1p <=> Kidney_r5p in the cytosol. Kidney_PPM, encoded by PGM1 or PGM2.
- Kidney_atp + Kidney_r5p => Kidney_h + Kidney_amp + Kidney_prpp in the cytosol. Kidney_PRPPS, encoded by PRPS1L1 or PRPS1 or PRPS1L1 or PRPS2.
- 9 Kidney_h + 6 Kidney_nadph + Kidney_accoa + 3 Kidney_malcoa => 3 Kidney_h2o + 6 Kidney_nadp + 3 Kidney_co2 + 3 Kidney_coa + Kidney_occoa in the cytosol. Kidney_FAS80COA_L, encoded by FASN.
- Kidney_h2o + Kidney_h + Kidney_gua => Kidney_nh4 + Kidney_xan in the cytosol. Kidney_GUAD, encoded by GDA.
- 2 Kidney_h + Kidney_5forthf <=> Kidney_nh4 + Kidney_methf in the cytosol. Kidney_FORTHFC, encoded by FTCD or FTCD.
- Kidney_h2o + Kidney_methf <=> Kidney_10fthf + Kidney_h in the cytosol. Kidney_MTHFC, encoded by MTHFD1L or MTHFD2.
- Kidney_h + Kidney_thf + Kidney_forglu => Kidney_glu_L + Kidney_5forthf in the cytosol. Kidney_GluForTx, encoded by FTCD or FTCD.
- Kidney_h2o + Kidney_gthrd <=> Kidney_glu_L + Kidney_cgly in the cytosol. Kidney_r0129, encoded by (GGT5 or GGT1 or GGTLC1 or GGT2P or LOC102724197 or GGT7 or GGT6) or ((GGT5 or GGT1 or GGTLC1 or GGT2P or LOC102724197 or GGT7 or GGT6) and GGTLC2).
- Kidney_h2o + Kidney_cgly => Kidney_cys_L + Kidney_gly in the cytosol. Kidney_AMPTASECG, encoded by ANPEP.
- Kidney_nadp + 2 Kidney_cys_L <=> Kidney_h + Kidney_nadph + Kidney_Lcystin in the cytosol. Kidney_r0027, encoded by TXNRD2 or TXNRD1.
- Kidney_h + Kidney_nadph + Kidney_glx => Kidney_nadp + Kidney_glyclt in the cytosol. Kidney_GLYCLTDy, encoded by GRHPR.
- Kidney_o2 + Kidney_glyclt => Kidney_h2o2 + Kidney_glx in the cytosol. Kidney_HMR_7703, encoded by HAO1 or HAO2.
- Kidney_nadp + Kidney_retinol => Kidney_h + Kidney_nadph + Kidney_retinal in the cytosol. Kidney_RDH1a, encoded by RDH10 or RDH13 or RDH12 or RDH11 or SDR16C5 or RDH14 or RDH8.
- Kidney_nad + Kidney_guln <=> Kidney_h + Kidney_nadh + Kidney_3dhguln in the cytosol. Kidney_GULN3D, no gene assigned.
- Kidney_h + Kidney_his_L => Kidney_co2 + Kidney_hista in the cytosol. Kidney_HISDC, encoded by DDC or HDC.
- Kidney_h2o + Kidney_o2 + Kidney_hista => Kidney_h2o2 + Kidney_nh4 + Kidney_im4act in the cytosol. Kidney_HISTASE, encoded by AOC1 or AOC2 or AOC2.
- Kidney_h2o + Kidney_nad + Kidney_im4act => 2 Kidney_h + Kidney_nadh + Kidney_im4ac in the cytosol. Kidney_IMACTD, encoded by ALDH1A1 or ALDH1A2 or ALDH3A2 or ALDH1A2 or ALDH9A1 or ALDH7A1 or ALDH1A2.
- 3 Kidney_o2 + 5 Kidney_h + 3 Kidney_nadph + Kidney_pheme => 3 Kidney_h2o + 3 Kidney_nadp + Kidney_biliverd + Kidney_co + Kidney_fe2 in the cytosol. Kidney_HOXG, encoded by HMOX1 or HMOX2.
- Kidney_fe2 + Kidney_ppp9 => 2 Kidney_h + Kidney_pheme in the cytosol. Kidney_FCLTc, no gene assigned.
- 20 Kidney_h + 14 Kidney_nadph + Kidney_accoa + 7 Kidney_malcoa => 6 Kidney_h2o + 14 Kidney_nadp + 7 Kidney_co2 + 8 Kidney_coa + Kidney_hdca in the cytosol. Kidney_KAS8, encoded by (FASN) or (FASN and ELOVL6) and (ELOVL5) and (ELOVL2).
- Kidney_h2o + Kidney_hLkynr => Kidney_3hanthrn + Kidney_ala_L in the cytosol. Kidney_HKYNH, encoded by KYNU.
- Kidney_o2 + Kidney_3hanthrn => Kidney_h + Kidney_cmusa in the cytosol. Kidney_3HAO, encoded by HAAO.
- Kidney_h + Kidney_cmusa => Kidney_co2 + Kidney_am6sa in the cytosol. Kidney_PCLAD, encoded by ACMSD.
- Kidney_am6sa <=> Kidney_h2o + Kidney_h + Kidney_C10164 in the cytosol. Kidney_RE0549C, no gene assigned.
- Kidney_h2o + Kidney_Lkynr => Kidney_h + Kidney_ala_L + Kidney_anth in the cytosol. Kidney_KYN, encoded by KYNU.
- Kidney_ala_L <=> Kidney_ala_D in the cytosol. Kidney_ALAR, encoded by PLPBP.
- Kidney_o2 + Kidney_h + Kidney_nadph + Kidney_Lkynr => Kidney_h2o + Kidney_nadp + Kidney_hLkynr in the cytosol. Kidney_KYN3OX, encoded by KMO.
- Kidney_h2o + Kidney_lpchol_hs => Kidney_h + Kidney_Rtotal + Kidney_g3pc in the cytosol. Kidney_LPASE, encoded by PLA2G4A or CLC or LGALS13.
- Kidney_h2o + Kidney_g3pc => Kidney_h + Kidney_chol + Kidney_glyc2p in the cytosol. Kidney_GPDDACHOL, encoded by GPCPD1.
- Kidney_ser_L + Kidney_pchol_hs <=> Kidney_chol + Kidney_ps_hs in the cytosol. Kidney_PSSA1_hs, encoded by PTDSS1.
- Kidney_ser_L + Kidney_pe_hs <=> Kidney_etha + Kidney_ps_hs in the cytosol. Kidney_PSSA2_hs, encoded by PTDSS2.
- Kidney_etha => Kidney_nh4 + Kidney_acald in the cytosol. Kidney_HMR_0647, no gene assigned.
- Kidney_glyc2p <=> Kidney_glyc3p in the cytosol. Kidney_GLYC2P3Pc, no gene assigned.
- Kidney_Rtotalcoa + Kidney_glyc3p => 2 Kidney_h + Kidney_coa + Kidney_alpa_hs in the cytosol. Kidney_GPAM_hs, encoded by GPAM or MBOAT2.
- Kidney_h + Kidney_trp_L => Kidney_co2 + Kidney_trypta in the cytosol. Kidney_LTDCL, encoded by DDC.
- Kidney_o2 + Kidney_h + Kidney_nadph + Kidney_melatn => Kidney_h2o + Kidney_nadp + Kidney_6hoxmelatn in the cytosol. Kidney_MELATNOX, encoded by CYP2C19 or CYP1A1 or CYP1B1 or CYP1A2.
- Kidney_h2o + Kidney_melatn <=> 2 Kidney_h + Kidney_6hoxmelatn in the cytosol. Kidney_RE2426C, no gene assigned.
- 2 Kidney_o2 + Kidney_h + Kidney_nadph + Kidney_arachd => Kidney_h2o + Kidney_nadp + Kidney_prostgh2 in the cytosol. Kidney_PGS, encoded by PTGS2 or PTGS1.
- Kidney_h2o + Kidney_tag_hs => Kidney_h + Kidney_Rtotal3 + Kidney_dag_hs in the cytosol. Kidney_LPS, encoded by LPL or LIPC or CEL or PNPLA3.
- Kidney_atp + Kidney_dag_hs => Kidney_h + Kidney_adp + Kidney_pa_hs in the cytosol. Kidney_DAGK_hs, encoded by DGKI or DGKB or DGKZ or DGKH or DGKG or DGKB or DGKZ or DGKD or DGKA or DGKH or DGKE or DGKZ or DGKB or DGKD or DGKQ.
- Kidney_h + Kidney_atp + Kidney_so4 => Kidney_ppi + Kidney_aps in the cytosol. Kidney_SADT, encoded by PAPSS2 or PAPSS1.
- Kidney_atp + Kidney_aps => Kidney_h + Kidney_adp + Kidney_paps in the cytosol. Kidney_ADSK, encoded by PAPSS2 or PAPSS1.
- Kidney_h + Kidney_ser_L + Kidney_pmtcoa => Kidney_co2 + Kidney_3dsphgn + Kidney_coa in the cytosol. Kidney_SERPT, encoded by SPTLC1 and SPTLC2 and SPTLC3.
- 2 Kidney_h + 2 Kidney_nadph + Kidney_6pthp => 2 Kidney_nadp + Kidney_thbpt in the cytosol. Kidney_SPR, encoded by SPR.
- Kidney_h + Kidney_nadph + Kidney_xylu_L <=> Kidney_nadp + Kidney_xylt in the cytosol. Kidney_XYLUR, encoded by DCXR.
- Kidney_nadp + Kidney_glyc => Kidney_h + Kidney_nadph + Kidney_glyald in the cytosol. Kidney_r0245, encoded by AKR1B1 or AKR1A1.
- Kidney_atp + Kidney_glyald => Kidney_h + Kidney_adp + Kidney_g3p in the cytosol. Kidney_TRIOK, no gene assigned.
- Kidney_xu5p_D + Kidney_r5p <=> Kidney_g3p + Kidney_s7p in the cytosol. Kidney_TKT1, encoded by TKT or TKTL2 or TKTL1.
- Kidney_atp + Kidney_s7p => Kidney_h + Kidney_adp + Kidney_HC00361 in the cytosol. Kidney_r0408, encoded by PFKL.
- Kidney_h + Kidney_nadph + Kidney_trdox => Kidney_nadp + Kidney_trdrd in the cytosol. Kidney_TRDR, encoded by TXNRD1 or TXNRD1 or TXNRD1 or TXNRD1.
- Kidney_h + Kidney_nadph + Kidney_CE2251 <=> Kidney_nadp + Kidney_CE2247 in the cytosol. Kidney_RE0566C, no gene assigned.
- Kidney_CE2247 <=> Kidney_h2o + Kidney_CE2243 in the cytosol. Kidney_RE0567C, no gene assigned.
- Kidney_h2o + Kidney_dag_hs => Kidney_h + Kidney_Rtotal + Kidney_mag_hs in the cytosol. Kidney_LPS2, encoded by LPL or CEL.
- Kidney_h + Kidney_nadph + Kidney_q10 => Kidney_nadp + Kidney_q10h2 in the cytosol. Kidney_TRDR2, encoded by TXNRD1 or TXNRD1 or TXNRD1 or TXNRD1.
- Kidney_h + Kidney_nadph + Kidney_od2coa <=> Kidney_nadp + Kidney_stcoa in the cytosol. Kidney_RE0583C, no gene assigned.
- Kidney_h2o + Kidney_nadp + Kidney_cholate => Kidney_o2 + Kidney_h + Kidney_nadph + Kidney_dchac in the cytosol. Kidney_RE2112C, no gene assigned.
- Kidney_udpglcur + Kidney_dchac => Kidney_udp + Kidney_dca24g in the cytosol. Kidney_DCA24GSc, encoded by UGT2B7 or UGT2A1.
- Kidney_udp + Kidney_trdrd => Kidney_h2o + Kidney_dudp + Kidney_trdox in the cytosol. Kidney_RNDR4, encoded by (RRM1 and RRM2) or RRM2B.
- Kidney_h2o + Kidney_dudp => Kidney_h + Kidney_pi + Kidney_dump in the cytosol. Kidney_NDP8, encoded by DTYMK.
- Kidney_mlthf + Kidney_dump => Kidney_dhf + Kidney_dtmp in the cytosol. Kidney_TMDS, encoded by TYMS.
- Kidney_nad + Kidney_dhf <=> Kidney_nadh + Kidney_fol in the cytosol. Kidney_r0512, encoded by DHFR.
- Kidney_nadph + Kidney_fol => Kidney_nadp + Kidney_dhf in the cytosol. Kidney_FOLR2, encoded by DHFR.
- Kidney_h + Kidney_nadph + Kidney_dhf => Kidney_nadp + Kidney_thf in the cytosol. Kidney_DHFR, encoded by DHFR.
- Kidney_nadp + Kidney_prostgf2 <=> Kidney_h + Kidney_nadph + Kidney_prostgh2 in the cytosol. Kidney_RE2799C, no gene assigned.
- Kidney_nad + Kidney_xylt <=> Kidney_h + Kidney_nadh + Kidney_xylu_D in the cytosol. Kidney_XYLTD_Dr, no gene assigned.
- Kidney_h + Kidney_gtp + Kidney_man1p => Kidney_ppi + Kidney_gdpmann in the cytosol. Kidney_r0208, encoded by GMPPA or GMPPB.
- Kidney_gdpmann => Kidney_h2o + Kidney_gdpddman in the cytosol. Kidney_GMAND, encoded by GMDS.
- Kidney_h + Kidney_nadh + Kidney_gdpddman => Kidney_nad + Kidney_gdpfuc in the cytosol. Kidney_r0782, encoded by GFUS.
- Kidney_gdpfuc + Kidney_galacglcgalgluside_hs => Kidney_h + Kidney_gdp + Kidney_M02195 in the cytosol. Kidney_HMR_0864, encoded by FUT1 or FUT2.
- Kidney_udpgal + Kidney_M02195 => Kidney_h + Kidney_udp + Kidney_galfucgalacglcgalgluside_hs in the cytosol. Kidney_HMR_0868, encoded by ABO or ABO.
- Kidney_h + Kidney_gdp + Kidney_fucgalfucgalacglcgalgluside_hs <=> Kidney_gdpfuc + Kidney_galfucgalacglcgalgluside_hs in the cytosol. Kidney_HMR_0873, encoded by FUT5 or FUT6 or FUT3.
- Kidney_h + Kidney_nadh + Kidney_thym => Kidney_nad + Kidney_56dthm in the cytosol. Kidney_r0330, no gene assigned.
- Kidney_nad + Kidney_lald_D => Kidney_h + Kidney_nadh + Kidney_mthgxl in the cytosol. Kidney_ALCD22_D, encoded by ADH1C or ADHFE1 or (ADH1C and ADH1A) or ADH4 or ADH6 or PTGR3 or (ADH1B and ADH1A) or ADH5 or ADH1A or ADH1B or PTGR3 or ADH7 or (ADH1B and ADH1C).
- Kidney_h2o + Kidney_nad + Kidney_hyptaur <=> Kidney_h + Kidney_nadh + Kidney_taur in the cytosol. Kidney_r0381, no gene assigned.
- Kidney_h + Kidney_so3 + Kidney_mercppyr => Kidney_pyr + Kidney_HC01501 in the cytosol. Kidney_r0595, encoded by MPST or TST.
- Kidney_h2o + Kidney_HC01501 => 2 Kidney_h + Kidney_so4 + Kidney_HC00250 in the cytosol. Kidney_r0795, no gene assigned.
- Kidney_nad + Kidney_xylt <=> Kidney_h + Kidney_nadh + Kidney_xylu_L in the cytosol. Kidney_r0784, no gene assigned.
- Kidney_uri + Kidney_dutp <=> Kidney_h + Kidney_dudp + Kidney_ump in the cytosol. Kidney_r1156, encoded by UCK1 or UCK2 or UCKL1.
- Kidney_h + Kidney_nadph + Kidney_HC02228 => Kidney_nadp + Kidney_hxdcal in the cytosol. Kidney_r1457, no gene assigned.
- Kidney_ethamp + Kidney_hxdcal => Kidney_sph1p in the cytosol. Kidney_r0537, encoded by SGPL1.
- Kidney_h2o + Kidney_sph1p => Kidney_pi + Kidney_sphgn in the cytosol. Kidney_r0787, encoded by PLPP1 or SGPP1 or PLPP2 or PLPP3 or SGPP2.
- Kidney_h2o + Kidney_pail35p_hs <=> Kidney_pi + Kidney_pail5p_hs in the cytosol. Kidney_RE3269C, encoded by MTMR3 or MTMR3 or MTMR3 or MTMR2.
- Kidney_atp + Kidney_pail5p_hs => Kidney_h + Kidney_adp + Kidney_pail35p_hs in the cytosol. Kidney_PI5P3K, encoded by (PIK3R1 and PIK3CB) or (PIK3R5 and PIK3CG) or (PIK3R1 and PIK3CA) or (PIK3CD and PIK3R1) or (PIK3C2B) or (PIK3C2A) or (PIK3CD and PIK3R2) or (PIK3R1 and PIK3CD) or (PIK3R2 and PIK3CB) or (PIK3CA and PIK3R1) or (PIK3C2G) or (PIK3CA and PIK3R3) or (PIK3CB and PIK3R1) or (HCST and PIK3CG) or (PIK3CB and PIK3R3) or (PIK3CD and PIK3R1) or (PIK3R2 and PIK3CA) or (PIK3C3) or (PIK3CD and PIK3R3) or (PIK3CB and PIK3R1) or (PIK3CA and PIK3R1).
- Kidney_h + Kidney_stcoa + Kidney_malcoa => Kidney_co2 + Kidney_coa + Kidney_CE2251 in the cytosol. Kidney_RE0565C, encoded by ELOVL4 or ELOVL6 or ELOVL5 or ELOVL2.
- Kidney_h2o + Kidney_chsterols <=> Kidney_h + Kidney_chsterol + Kidney_so4 in the cytosol. Kidney_RE1100C, encoded by STS.
- Kidney_paps + Kidney_chsterol => Kidney_h + Kidney_pap + Kidney_chsterols in the cytosol. Kidney_CHSTEROLSULT, encoded by SULT2B1 or SULT1A3.
- Kidney_o2 + Kidney_h + Kidney_nadph + Kidney_vitd3 => Kidney_h2o + Kidney_25hvitd3 + Kidney_nadp in the cytosol. Kidney_RE1303C, no gene assigned.
- Kidney_o2 + Kidney_h + Kidney_25hvitd3 + Kidney_nadph => Kidney_h2o + Kidney_2425dhvitd3 + Kidney_nadp in the cytosol. Kidney_RE2240C, no gene assigned.
- Kidney_h2o + Kidney_mag_hs => Kidney_h + Kidney_Rtotal2 + Kidney_glyc in the cytosol. Kidney_LPS3, encoded by MGLL or MGLL.
- Kidney_h2o + Kidney_C13856 <=> Kidney_h + Kidney_arachd + Kidney_glyc in the cytosol. Kidney_RE2563C, no gene assigned.
- Kidney_o2 + Kidney_arachd => Kidney_12HPET in the cytosol. Kidney_ALOX12, encoded by ALOX12.
- Kidney_o2 + Kidney_arachd => Kidney_15HPET in the cytosol. Kidney_ALOX15, encoded by ALOX15B or ALOX15.
- Kidney_o2 + Kidney_15HPET => Kidney_h2o2 + Kidney_CE2567 in the cytosol. Kidney_RE3033C, no gene assigned.
- Kidney_h2o + Kidney_CE2567 <=> Kidney_C06314 in the cytosol. Kidney_RE3040C, encoded by EPHX2.
- Kidney_15HPET <=> Kidney_CE7172 in the cytosol. Kidney_RE3036C, encoded by ALOX12.
- Kidney_15HPET <=> Kidney_h2o + Kidney_CE7082 in the cytosol. Kidney_RE3490C, no gene assigned.
- Kidney_h2o + Kidney_leuktrA4 => Kidney_leuktrB4 in the cytosol. Kidney_LTA4H, encoded by LTA4H.
- Kidney_nad + Kidney_leuktrB4 <=> Kidney_h + Kidney_nadh + Kidney_CE4990 in the cytosol. Kidney_RE3010C, encoded by CBR3 or CBR1.
- Kidney_h + Kidney_nadh + Kidney_CE4990 <=> Kidney_nad + Kidney_CE5944 in the cytosol. Kidney_RE3430C, encoded by CBR1.
- Kidney_h + Kidney_nadph + Kidney_CE5944 <=> Kidney_nadp + Kidney_CE4987 in the cytosol. Kidney_RE3432C, encoded by CBR3 or CBR1.
- Kidney_CE4987 <=> Kidney_CE4988 in the cytosol. Kidney_RE3431C, no gene assigned.
- Kidney_nadp + Kidney_CE4988 <=> Kidney_h + Kidney_nadph + Kidney_CE5944 in the cytosol. Kidney_HMR_1280, encoded by DHRS4 or CBR1 or CBR3.
- Kidney_h2o + Kidney_CE1401 <=> Kidney_h + Kidney_hcys_L in the cytosol. Kidney_RE1933C, no gene assigned.
- Kidney_h + Kidney_pep + Kidney_dtdp <=> Kidney_pyr + Kidney_dttp in the cytosol. Kidney_RE2954C, encoded by PKM.
- Kidney_nad + Kidney_lac_L <=> Kidney_h + Kidney_pyr + Kidney_nadh in the cytosol. Kidney_LDH_L, encoded by LDHA or LDHB or LDHD.
- Kidney_h + Kidney_lnlncgcoa + Kidney_malcoa => Kidney_co2 + Kidney_coa + Kidney_CE4793 in the cytosol. Kidney_RE3103C, encoded by ELOVL4 or ELOVL6 or ELOVL5 or ELOVL2.
- Kidney_h + Kidney_nadph + Kidney_CE4793 => Kidney_nadp + Kidney_CE4791 in the cytosol. Kidney_HMR_2374, no gene assigned.
- Kidney_CE4791 => Kidney_h2o + Kidney_CE5114 in the cytosol. Kidney_HMR_2376, no gene assigned.
- Kidney_h + Kidney_nadph + Kidney_CE5114 <=> Kidney_nadp + Kidney_dlnlcgcoa in the cytosol. Kidney_RE3104C, no gene assigned.
- Kidney_h + Kidney_nadph + Kidney_CE4812 <=> Kidney_nadp + Kidney_eicostetcoa in the cytosol. Kidney_RE3106C, no gene assigned.
- Kidney_h + Kidney_nadph + Kidney_CE4811 <=> Kidney_nadp + Kidney_CE4810 in the cytosol. Kidney_RE3112C, no gene assigned.
- Kidney_CE4810 <=> Kidney_h2o + Kidney_CE4812 in the cytosol. Kidney_RE3113C, no gene assigned.
- Kidney_h2o + Kidney_leuktrD4 <=> Kidney_gly + Kidney_leuktrE4 in the cytosol. Kidney_LTD4DP, no gene assigned.
- Kidney_gly + Kidney_arg_L <=> Kidney_orn + Kidney_gudac in the cytosol. Kidney_GLYAMDTRc, encoded by GATM.
- Kidney_h + Kidney_orn => Kidney_co2 + Kidney_ptrc in the cytosol. Kidney_ORNDC, encoded by ODC1.
- Kidney_accoa + Kidney_ptrc => Kidney_h + Kidney_coa + Kidney_aprut in the cytosol. Kidney_PTRCAT1, encoded by SAT1 or SAT2.
- Kidney_h + Kidney_strdnccoa + Kidney_malcoa => Kidney_co2 + Kidney_coa + Kidney_CE4811 in the cytosol. Kidney_RE3110C, encoded by ELOVL4 or ELOVL6 or ELOVL5 or ELOVL2.
- Kidney_h + Kidney_tmndnccoa + Kidney_malcoa => Kidney_co2 + Kidney_coa + Kidney_CE4819 in the cytosol. Kidney_RE3120C, encoded by ELOVL4 or ELOVL6 or ELOVL5 or ELOVL2.
- Kidney_h + Kidney_nadph + Kidney_CE4819 <=> Kidney_nadp + Kidney_CE4817 in the cytosol. Kidney_RE3121C, no gene assigned.
- Kidney_CE4817 <=> Kidney_h2o + Kidney_CE4821 in the cytosol. Kidney_RE3122C, no gene assigned.
- Kidney_h2o + Kidney_mi1345p => Kidney_pi + Kidney_mi134p in the cytosol. Kidney_MI1345PP, encoded by INPP5D or SYNJ1 or INPPL1 or INPP5J or SYNJ1 or INPP5J or INPP5B or INPP5E or INPP5A.
- Kidney_h2o + Kidney_mi134p => Kidney_pi + Kidney_mi34p in the cytosol. Kidney_MI134PP, encoded by INPP1.
- Kidney_h2o + Kidney_mi34p => Kidney_pi + Kidney_mi3p_D in the cytosol. Kidney_MI34PP, encoded by INPP4A or INPP4A or INPP4B.
- Kidney_h2o + Kidney_mi3p_D => Kidney_pi + Kidney_inost in the cytosol. Kidney_MI3PP, encoded by IMPA1 or IMPA2.
- Kidney_h2o + Kidney_pail_hs <=> Kidney_h + Kidney_pa_hs + Kidney_inost in the cytosol. Kidney_RE3273C, encoded by PLD2.
- Kidney_h + Kidney_arachdcoa + Kidney_malcoa => Kidney_co2 + Kidney_coa + Kidney_CE4833 in the cytosol. Kidney_RE3151C, encoded by ELOVL4 or ELOVL6 or ELOVL5 or ELOVL2.
- Kidney_h + Kidney_nadph + Kidney_CE4833 <=> Kidney_nadp + Kidney_CE4831 in the cytosol. Kidney_RE3152C, no gene assigned.
- Kidney_CE4831 <=> Kidney_h2o + Kidney_CE4835 in the cytosol. Kidney_RE3153C, no gene assigned.
- Kidney_h + Kidney_nadph + Kidney_CE4835 => Kidney_nadp + Kidney_adrncoa in the cytosol. Kidney_HMR_2391, no gene assigned.
- Kidney_h + Kidney_nadph + Kidney_CE4841 <=> Kidney_nadp + Kidney_CE4840 in the cytosol. Kidney_RE3162C, no gene assigned.
- Kidney_CE4840 <=> Kidney_h2o + Kidney_CE4842 in the cytosol. Kidney_RE3163C, no gene assigned.
- Kidney_h + Kidney_nadph + Kidney_CE4842 <=> Kidney_nadp + Kidney_CE4843 in the cytosol. Kidney_RE3164C, no gene assigned.
- Kidney_h2o + Kidney_CE4843 => Kidney_h + Kidney_coa + Kidney_eidi1114ac in the cytosol. Kidney_CE4843HYDc, no gene assigned.
- Kidney_h + Kidney_lnlccoa + Kidney_malcoa => Kidney_co2 + Kidney_coa + Kidney_CE4841 in the cytosol. Kidney_RE3161C, encoded by ELOVL4 or ELOVL6 or ELOVL5 or ELOVL2.
- Kidney_h + Kidney_5adtststerone + Kidney_so4 <=> Kidney_h2o + Kidney_5adtststerones in the cytosol. Kidney_RE3218C, encoded by STS.
- Kidney_h2o + Kidney_mi145p => Kidney_pi + Kidney_mi14p in the cytosol. Kidney_MI145PP, encoded by INPP5D or SYNJ1 or INPPL1 or INPP5J or SYNJ1 or INPP5J or INPP5B or INPP5E or INPP5A.
- Kidney_h2o + Kidney_mi14p => Kidney_pi + Kidney_mi4p_D in the cytosol. Kidney_MI14PP, encoded by INPP1.
- Kidney_h2o + Kidney_mi4p_D => Kidney_pi + Kidney_inost in the cytosol. Kidney_MI4PP, encoded by IMPA1 or IMPA2.
- Kidney_pi + Kidney_adn <=> Kidney_ade + Kidney_r1p in the cytosol. Kidney_PUNP1, encoded by PNP.
- Kidney_ade + Kidney_prpp => Kidney_amp + Kidney_ppi in the cytosol. Kidney_ADPT, encoded by APRT.
- Kidney_pi + Kidney_gsn <=> Kidney_gua + Kidney_r1p in the cytosol. Kidney_PUNP3, encoded by PNP.
- Kidney_gua + Kidney_prpp => Kidney_ppi + Kidney_gmp in the cytosol. Kidney_GUAPRT, encoded by HPRT1.
- Kidney_pi + Kidney_ins <=> Kidney_hxan + Kidney_r1p in the cytosol. Kidney_PUNP5, encoded by PNP.
- Kidney_h2o + Kidney_o2 + Kidney_hxan => Kidney_h2o2 + Kidney_xan in the cytosol. Kidney_r0395, encoded by XDH.
- Kidney_h2o + Kidney_nad + Kidney_xan => Kidney_h + Kidney_nadh + Kidney_urate in the cytosol. Kidney_r0502, encoded by XDH.
- Kidney_h + Kidney_andrstrn + Kidney_so4 <=> Kidney_h2o + Kidney_CE6031 in the cytosol. Kidney_RE3220C, encoded by STS.
- Kidney_h2o + Kidney_Nacasp => Kidney_asp_L + Kidney_ac in the cytosol. Kidney_NACASPAH, encoded by ASPA or ACY3.
- Kidney_atp + Kidney_asp_L + Kidney_citr_L => Kidney_h + Kidney_amp + Kidney_ppi + Kidney_argsuc in the cytosol. Kidney_ARGSS, encoded by ASS1 or ASS1.
- Kidney_argsuc <=> Kidney_fum + Kidney_arg_L in the cytosol. Kidney_ARGSL, encoded by ASL.
- 2 Kidney_o2 + 2 Kidney_nadph + Kidney_arg_L => 2 Kidney_h2o + 2 Kidney_nadp + Kidney_citr_L + Kidney_no in the cytosol. Kidney_r0145, encoded by NOS2 or NOS1 or NOS3.
- Kidney_h2o [cytosol] + Kidney_atp [cytosol] + Kidney_na1 [cytosol] + Kidney_k [extracellular space] => Kidney_h [cytosol] + Kidney_adp [cytosol] + Kidney_pi [cytosol] + Kidney_na1 [extracellular space] + Kidney_k [cytosol]. Kidney_NaKt, encoded by (ATP1B1 and ATP1A3) or (ATP1A2 and ATP1B4) or (ATP1B3 and ATP1A1) or (ATP1B1 and ATP1A4) or (ATP1B2 and ATP1A3) or (ATP1B2 and ATP1A1) or (ATP1B2 and ATP1A2) or (ATP1B1 and ATP1A1) or (ATP1B4 and ATP1A1) or (ATP1A4 and ATP1B4) or (ATP1B1 and ATP1A2).
- Kidney_h + Kidney_odecoa + Kidney_malcoa => Kidney_co2 + Kidney_coa + Kidney_CE5144 in the cytosol. Kidney_RE3224C, encoded by ELOVL4 or ELOVL6 or ELOVL5 or ELOVL2.
- Kidney_h + Kidney_nadph + Kidney_CE5144 <=> Kidney_nadp + Kidney_CE5148 in the cytosol. Kidney_RE3227C, no gene assigned.
- Kidney_CE5148 <=> Kidney_h2o + Kidney_CE5150 in the cytosol. Kidney_RE3228C, no gene assigned.
- Kidney_h + Kidney_nadph + Kidney_CE5150 <=> Kidney_nadp + Kidney_CE5151 in the cytosol. Kidney_RE3229C, no gene assigned.
- Kidney_h + Kidney_malcoa + Kidney_CE5151 => Kidney_co2 + Kidney_coa + Kidney_CE5152 in the cytosol. Kidney_RE3225C, encoded by ELOVL4 or ELOVL6 or ELOVL5 or ELOVL2.
- Kidney_h + Kidney_nadph + Kidney_CE5152 <=> Kidney_nadp + Kidney_CE5153 in the cytosol. Kidney_RE3230C, no gene assigned.
- Kidney_CE5153 <=> Kidney_h2o + Kidney_CE5154 in the cytosol. Kidney_RE3231C, no gene assigned.
- Kidney_h + Kidney_nadph + Kidney_CE5154 <=> Kidney_nadp + Kidney_CE5155 in the cytosol. Kidney_RE3232C, no gene assigned.
- Kidney_h + Kidney_malcoa + Kidney_CE5155 => Kidney_co2 + Kidney_coa + Kidney_CE5156 in the cytosol. Kidney_RE3226C, encoded by ELOVL4 or ELOVL6 or ELOVL5 or ELOVL2.
- Kidney_h + Kidney_nadph + Kidney_CE5156 <=> Kidney_nadp + Kidney_CE5157 in the cytosol. Kidney_RE3234C, no gene assigned.
- Kidney_CE5157 <=> Kidney_h2o + Kidney_CE5158 in the cytosol. Kidney_RE3235C, no gene assigned.
- Kidney_h + Kidney_nadph + Kidney_CE5158 <=> Kidney_nadp + Kidney_nrvnccoa in the cytosol. Kidney_RE3236C, no gene assigned.
- Kidney_h + Kidney_nadph + Kidney_CE5160 <=> Kidney_nadp + Kidney_CE5161 in the cytosol. Kidney_RE3242C, no gene assigned.
- Kidney_CE5161 <=> Kidney_h2o + Kidney_CE5162 in the cytosol. Kidney_RE3243C, no gene assigned.
- Kidney_h + Kidney_nadph + Kidney_CE5162 <=> Kidney_nadp + Kidney_odecoa in the cytosol. Kidney_RE3244C, no gene assigned.
- 3 Kidney_nadp + 3 Kidney_g6p => 3 Kidney_h + 3 Kidney_nadph + 3 Kidney_6pgl in the cytosol. Kidney_G6PDH2c, encoded by G6PD.
- 3 Kidney_h2o + 3 Kidney_6pgl => 3 Kidney_h + 3 Kidney_6pgc in the cytosol. Kidney_PGLc, encoded by PGLS.
- 3 Kidney_nadp + 3 Kidney_6pgc => 3 Kidney_nadph + 3 Kidney_co2 + 3 Kidney_ru5p_D in the cytosol. Kidney_GNDc, encoded by PGD.
- Kidney_o2 + Kidney_nadph + Kidney_hdca => Kidney_h2o + Kidney_nadp + Kidney_whhdca in the cytosol. Kidney_FAH3, encoded by CYP4A11.
- Kidney_h2o + Kidney_carn => Kidney_ala_B + Kidney_his_L in the cytosol. Kidney_NBAHH_ir, encoded by CNDP1 or CNDP2.
- Kidney_his_L => Kidney_nh4 + Kidney_urcan in the cytosol. Kidney_HISD, encoded by DDC or HDC.
- Kidney_h2o + Kidney_urcan => Kidney_4izp in the cytosol. Kidney_URCN, encoded by UROC1.
- Kidney_h2o + Kidney_4izp => Kidney_h + Kidney_forglu in the cytosol. Kidney_IZPN, encoded by AMDHD1.
- Kidney_h + Kidney_hdcoa + Kidney_malcoa => Kidney_co2 + Kidney_coa + Kidney_CE5160 in the cytosol. Kidney_RE3241C, encoded by ELOVL4 or ELOVL6 or ELOVL5 or ELOVL2.
- 2 Kidney_h + Kidney_CE6508 <=> Kidney_h2o + Kidney_CE7085 in the cytosol. Kidney_RE3493C, no gene assigned.
- 2 Kidney_h2o + Kidney_atp + Kidney_5oxpro => Kidney_h + Kidney_adp + Kidney_pi + Kidney_glu_L in the cytosol. Kidney_OPAHir, encoded by OPLAH.
- Kidney_h2o + Kidney_leuktrC4 <=> Kidney_glu_L + Kidney_leuktrD4 in the cytosol. Kidney_r0641, encoded by (GGT5 or GGT1 or GGTLC1 or GGT2P or LOC102724197 or GGT7 or GGT6) or ((GGT5 or GGT1 or GGTLC1 or GGT2P or LOC102724197 or GGT7 or GGT6) and GGTLC2).
- 6 Kidney_atp + 6 Kidney_glu_L + Kidney_thf => 6 Kidney_h + 6 Kidney_adp + 6 Kidney_pi + Kidney_7thf in the cytosol. Kidney_r1382, encoded by FPGS.